One subsystem of Aggregatibacter aphrophilus NJ8700 (cgj-tang/MAMBO_MCMC_run), a genome-scale metabolic model of Aggregatibacter aphrophilus NJ8700: 20 reactions and 22 genes.
The model file names no subsystems; reactions are grouped by the subsystem or pathway that their identifiers have in BiGG, VMH, KEGG or MetaCyc, so a group may be only a fragment of its pathway.

reaction | equation | compartment | EC | gene rule | PMID
1-Pyrroline-4-hydroxy-2-carboxylate aminohydrolase (decyclizing) | 1-Pyrroline-4-hydroxy-2-carboxylate + H2O + H+ <-> 2,5-Dioxopentanoate + Ammonium | cytosol | 3.5.4.22 | g.2675.peg.383 [g1] | -
Aminobutyraldehyde dehydrogenase | 4-Aminobutanal + H2O + NAD+ -> 4-Aminobutanoate + 2 H+ + NADH | cytosol | 1.2.1.19 | g.2675.peg.435 [g30] or g.2675.peg.1447 [g31] or g.2675.peg.1592 [g32] | -
argininosuccinate lyase | N(omega)-(L-Arginino)succinate <-> L-argininium(1+) + Fumarate | cytosol | 4.3.2.1 | 634176.4.peg.71 [g108] | -
carbamoyl-phosphate synthase (glutamine-hydrolysing) | 2 ATP + L-glutamine + H2O + Bicarbonate -> 2 ADP + Carbamoyl phosphate + L-glutamate(1-) + 2 H+ + phosphate | cytosol | 6.3.5.5 | 634176.4.peg.841 [g143] and 634176.4.peg.842 [g144] and 634176.4.peg.843 [g145] | -
N-acetylornithine carbamoyltransferase | N(2)-acetyl-L-ornithine + Carbamoyl phosphate -> N-Acetyl-L-citrulline + phosphate | cytosol | 2.1.3.9 | 634176.4.peg.2012 [g52] | -
ornithine carbamoyltransferase | Carbamoyl phosphate + Ornithine <-> L-citrulline + H+ + phosphate | cytosol | 2.1.3.3 | g.2675.peg.1478 [g453] | -
N-succinyl-L-ornithine transcarbamylase | Carbamoyl phosphate + N2-Succinyl-L-ornithine -> phosphate + N-succinyl-L-citrulline | cytosol | 2.1.3.11 | - | -
N-succinyl-L-citrulline desuccinylase (spontaneous) | H2O + N-succinyl-L-citrulline -> L-citrulline + H+ + Succinate | cytosol | - | - | -
putative succinylornthine synthesis (hypothetical reaction) | Ornithine + Succinate -> H2O + N2-Succinyl-L-ornithine | cytosol | - | - | -
glutamate 5-kinase | ATP + L-glutamate(1-) -> ADP + L-Glutamate 5-phosphate | cytosol | 2.7.2.11 | 634176.4.peg.1420 [g306] | -
Glutamate-5-semialdehyde dehydrogenase, reversible | L-Glutamate 5-phosphate + H+ + NADPH <-> L-Glutamate 5-semialdehyde + NADP+ + phosphate | cytosol | 1.2.1.41 | 634176.4.peg.1312 [g278] | -
L-glutamate 5-semialdehyde dehydratase (spontaneous) | L-Glutamate 5-semialdehyde -> 1-Pyrroline-5-carboxylate + H2O + H+ | cytosol | 2.4.1.38 | Unknown [g14] | -
L-ProlineNADP+ 5-oxidoreductase | NADP+ + L-proline <-> 1-Pyrroline-5-carboxylate + 2 H+ + NADPH | cytosol | 1.5.1.2 | 634176.4.peg.127 [g464] | -
L-erythro-4-Hydroxyglutamate:2-oxoglutarate aminotransferase | 2-Oxoglutarate + erythro-4-hydroxy-L-glutamate(1-) -> 4-hydroxy-2-oxoglutarate(2-) + L-glutamate(1-) | cytosol | 2.6.1.1 | g.2675.peg.1016 [g230] or g.2675.peg.1470 [g231] or g.2675.peg.1645 [g232] or g.2675.peg.1789 [g233] | -
Gamma-glutamyl-gamma aminobutyric acid dehydrogenase, NAD | gamma-glutamyl-gamma-butyraldehyde + H2O + NAD+ <-> gamma-glutamyl-gamma aminobutyric acid + 2 H+ + NADH | cytosol | 1.2.1.- | g.2675.peg.435 [g30] or g.2675.peg.1447 [g31] or g.2675.peg.1592 [g32] | -
methylthioadenosine nucleosidase | 5-Methylthioadenosine + H2O -> 5-Methylthio-D-ribose + Adenine | cytosol | 3.2.2.16 | g.2675.peg.484 [g69] and g.2675.peg.484 [g69] | -
Ornithine Decarboxylase | H+ + Ornithine -> CO2 + Putrescine | cytosol | 4.1.1.17 | g.2675.peg.917 [g177] | -
L-ProlineNAD+ 5-oxidoreductase | NAD+ + L-proline -> 1-Pyrroline-5-carboxylate + 2 H+ + NADH | cytosol | 1.5.1.2 | g.2675.peg.575 [g507] | -
Glutathionylspermidine amidase | Glutathionylspermidine + H2O -> Reduced glutathione + Spermidine | cytosol | 3.5.1.78 | g.2675.peg.86 [g122] | -
Glutathionylspermidine synthetase | ATP + Reduced glutathione + Spermidine -> ADP + Glutathionylspermidine + H+ + phosphate | cytosol | 6.3.1.8 | g.2675.peg.86 [g122] | -

Subsystem: Arginine and proline metabolism